Reactions with no subsystem in Escherichia coli E1167
Subsystem of AGORA2 Escherichia coli E1167, a genome-scale metabolic model of Escherichia coli E1167, version 2.01. It holds 41 reactions and 19 genes.

1. ATP synthase (four protons for one ATP), periplasmatic (ATPS4pp)
   ADP [cytosol] + 4 H+ [periplasm] + phosphate [cytosol] → ATP [cytosol] + H2O [cytosol] + 3 H+ [cytosol]

2. cytochrome oxidase bd (ubiquinol-8: 2 protons), periplasmatic (CYTBDpp)
   2 H+ [cytosol] + 0.5 O2 [cytosol] + Ubiquinol-8 [cytosol] → H2O [cytosol] + 2 H+ [periplasm] + Ubiquinone-8 [cytosol]

3. formate dehydrogenase (quinone-8: 2 protons), periplasmatic (FDH2pp)
   Formate [cytosol] + 3 H+ [cytosol] + Ubiquinone-8 [cytosol] → CO2 [cytosol] + 2 H+ [periplasm] + Ubiquinol-8 [cytosol]

4. FMNH2-dependent monooxygenase (FDMO), EC 1.14.14.5
   Reduced FMN + Isethionic acid + O2 → FMN + glycolaldehyde + H2O + H+ + Sulfite  (cytosol)
   Genes: ERBG_RS08445 or WP_000055996.1

5. FMNH2-dependent monooxygenase (methanesulfonate) (FDMO2), EC 1.14.14.34, 1.14.14.5, 1.14.14.
   Reduced FMN + methanesulfonate + O2 → formaldehyde + FMN + H2O + H+ + Sulfite  (cytosol)
   Genes: WP_000055996.1 or ERBG_RS08445

6. FMNH2-dependent monooxygenase (ethanesulfonate) (FDMO3)
   ethanesulfonate + Reduced FMN + O2 → Acetaldehyde + FMN + H2O + H+ + Sulfite  (cytosol)
   Genes: ERBG_RS08445 or WP_000055996.1

7. FMNH2-dependent monooxygenase (butanesulfonate) (FDMO4), EC 1.14.14.5
   butanesulfonate + Reduced FMN + O2 → Butanal + FMN + H2O + H+ + Sulfite  (cytosol)
   Genes: WP_000055996.1 or ERBG_RS08445

8. FMN-dependent monooxygenase (hexanesulfonate) (FDMO5)
   Reduced FMN + hexanesulfonate + O2 → FMN + H2O + H+ + hexanal + Sulfite  (cytosol)
   Genes: ERBG_RS08445 or WP_000055996.1

9. FMNH2-dependent monooxygenase (sulfoacetate) (FDMO6)
   Reduced FMN + O2 + sulfoacetate → FMN + glyoxylate + H2O + H+ + Sulfite  (cytosol)
   Genes: WP_000055996.1 or ERBG_RS08445

10. Fe2 NAD oxidoreductase (FE2DH)
   2 Fe2+ + H+ + NAD+ ⇌ 2 Fe3+ + NADH  (cytosol)
   Genes: ERBG_RS03790

11. bio1
   0.0030965 10-Formyltetrahydrofolate + 0.0030965 2-Demethylmenaquinone 8 + 0.0030965 5-Methyltetrahydrofolate + 0.0030965 acyl carrier protein + 0.025011 Peptidoglycan polymer (n subunits) + 0.0030965 Adenosylcobalamin + 0.42793 L-alanine + 0.0030965 S-Adenosyl-L-methionine + 0.2467 L-arginine + 0.20083 L-asparagine + 0.20083 L-aspartate + 40.1102 ATP + 0.0030965 calcium(2+) + 0.0030965 Chloride + 0.010648 cardiolipin (tetraoctadecanoyl, n-C18:0) + 0.010648 cardiolipin (14-methyl-hexadecanoyl, anteiso-C17) + 0.010648 cardiolipin (15-methyl-hexadecanoyl, iso-C17) + 0.0030965 CoA + 0.0030965 Co2+ + 0.025011 core oligosaccharide lipid A + 0.084104 CTP + 0.0030965 Cu2+ + 0.076147 L-cysteine + 0.0157 dATP + 0.016341 dCTP + 0.016341 dGTP + DNA replication + 0.02504 dTDP-L-rhamnose + 0.0157 dTTP + 0.0030965 FAD + 0.0030965 Fe2+ + 0.0030965 Fe3+ + 0.21909 L-glutamine + 0.21909 L-glutamate + 0.50987 Glycine + 0.0030965 Reduced glutathione + 0.13541 GTP + 35.5403 H2O + 0.079264 L-histidine + 0.2418 L-isoleucine + 0.0030965 potassium + 0.02504 KDO(2)-lipid IV(A) with laurate + 0.37539 L-leucine + 0.28544 L-lysine + 0.1278 L-methionine + 0.0030965 magnesium + 0.0030965 Mn2+ + 0.0030965 Menaquinone 8 + 0.0030965 NAD+ + 0.0030965 NADP+ + 0.010648 phosphatidylethanolamine (dioctadecanoyl, n-C18:0) + 0.010648 Phosphatidylethanolamine (14-methyl-hexadecanoyl, anteiso-C17) + 0.010648 Phosphatidylethanolamine (15-methyl-hexadecanoyl, iso-C17) + 0.010648 Phosphatidylglycerol (dioctadecanoyl, n-C18:0) + 0.010648 Phosphatidylglycerol (14-methyl-hexadecanoyl, anteiso-C17) + 0.010648 Phosphatidylglycerol (15-methyl-hexadecanoyl, iso-C17) + 0.15452 L-phenylalanine + 0.0030965 Protoheme + 0.18435 L-proline + Protein biosynthesis + 0.0030965 Putrescine + 0.0030965 Pyridoxal 5-phosphate + 0.0030965 Ubiquinone-8 + 0.0030965 Riboflavin + RNA transcription + 0.17946 L-serine + 0.0030965 Siroheme + 0.0030965 sulfate + 0.0030965 Spermidine + 0.0030965 5,6,7,8-Tetrahydrofolate + 0.0030965 Thiamine diphosphate + 0.21107 L-threonine + 0.047202 L-tryptophan + 0.12068 L-tyrosine + 0.025011 Undecaprenyl diphosphate + 0.090832 UTP + 0.35223 L-valine + 0.0030965 Zinc → 0.025011 Peptidoglycan polymer (n-1 subunits) + 40 ADP + 0.0030965 apoprotein + Produced biomass + 0.0030965 Cobinamide + 0.0030965 5,6-Dimethylbenzimidazole + 40 H+ + 39.9969 phosphate + 0.4846 Diphosphate  (cytosol)

12. flavin reductase (NAD) (FLVRx), EC 1.5.1.36, 1.5.1.41
   H+ + NADH + Riboflavin → NAD+ + Reduced riboflavin  (cytosol)
   Genes: ERBG_RS06860

13. frdo (FRDO), EC 1.18.1.2
   Reduced ferredoxin + NADP+ → Oxidized ferredoxin + H+ + NADPH  (cytosol)
   Genes: WP_000796320.1 or WP_001287006.1 or ERBG_RS01410

14. hydrogen:ferredoxin oxidoreductase (HYD4), EC 1.12.7.2
   Reduced ferredoxin → Oxidized ferredoxin + Hydrogen  (cytosol)

15. hydrogenase (ubiquinone-8: 2 protons), periplasmatic (HYD1pp)
   Hydrogen [cytosol] + 2 H+ [cytosol] + Ubiquinone-8 [cytosol] → 2 H+ [periplasm] + Ubiquinol-8 [cytosol]

16. Hydrogenase (menaquinone8: 2 protons), periplasmatic (HYD2pp)
   Hydrogen [cytosol] + 2 H+ [cytosol] + Menaquinone 8 [cytosol] → 2 H+ [periplasm] + Menaquinol 8 [cytosol]

17. Cytochrome oxidase, proton pump (Menaquinol), periplasmatic (CYOmqpp)
   4 H+ [cytosol] + Menaquinol 8 [cytosol] + 0.5 O2 [cytosol] → H2O [cytosol] + 4 H+ [periplasm] + Menaquinone 8 [cytosol]

18. NADH dehydrogenase (menaquinone-8 & 0 protons) (NADH10), EC 1.6.5.3
   H+ + Menaquinone 8 + NADH → Menaquinol 8 + NAD+  (cytosol)
   Genes: ERBG_RS09285 or WP_000211045.1

19. cytochrome oxidase bd (menaquinol-8: 2 protons), periplasmatic (CYTBD2pp)
   2 H+ [cytosol] + Menaquinol 8 [cytosol] + 0.5 O2 [cytosol] → H2O [cytosol] + 2 H+ [periplasm] + Menaquinone 8 [cytosol]

20. Dimethyl sulfoxide reductase (Menaquinol 8) (DMSOR1), EC 1.8.5.3
   Dimethyl sulfoxide + Menaquinol 8 → Dimethyl sulfide + H2O + Menaquinone 8  (cytosol)
   Genes: ERBG_RS03375 and ERBG_RS03370 and ERBG_RS03365

21. Dimethyl sulfoxide reductase (Menaquinol), periplasmatic (DMSORmqpp)
   Dimethyl sulfoxide [periplasm] + Menaquinol 8 [cytosol] → Dimethyl sulfide [periplasm] + H2O [periplasm] + Menaquinone 8 [cytosol]

22. Ammonia-forming cytochrome c nitrite reductase, periplasmic (Menaquinol), periplasmatic (NO2rPmqpp)
   2 H+ [periplasm] + 3 Menaquinol 8 [cytosol] + Nitrite [periplasm] → 2 H2O [periplasm] + 3 Menaquinone 8 [cytosol] + Ammonium [periplasm]

23. Nitrate reductase (Menaquinol-8), periplasmatic (NO3R2pp)
   2 H+ [cytosol] + Menaquinol 8 [cytosol] + Nitrate [cytosol] → H2O [cytosol] + 2 H+ [periplasm] + Menaquinone 8 [cytosol] + Nitrite [cytosol]

24. nitrite Reductase (NADH) (NTRIR2x), EC 1.7.1.15
   5 H+ + 3 NADH + Nitrite → 2 H2O + 3 NAD+ + Ammonium  (cytosol)
   Genes: 656372.3.3815_51.peg

25. Nitrite reductase (NADP) (NTRIR2y), EC 1.7.1.4
   5 H+ + 3 NADPH + Nitrite → 2 H2O + 3 NADP+ + Ammonium  (cytosol)
   Genes: 656372.3.3815_51.peg

26. Cytochrome c nitrite reductase (NTRIR5), EC 1.7.2.2
   6 Ferricytochrome c + 2 H2O + Ammonium ⇌ 6 Ferrocytochrome C + 8 H+ + Nitrite  (cytosol)
   Genes: ERBG_RS16280

27. Respiratory nitrate reductase, periplasmic (Menaquinol), periplasmatic (NO3rPmqpp)
   Menaquinol 8 [cytosol] + Nitrate [periplasm] → H2O [periplasm] + Menaquinone 8 [cytosol] + Nitrite [periplasm]

28. Ammonia-forming cytochrome c nitrite reductase, periplasmic (Ubiquinol), periplasmatic (NO2rPuqpp)
   2 H+ [periplasm] + Nitrite [periplasm] + 3 Ubiquinol-8 [cytosol] → 2 H2O [periplasm] + Ammonium [periplasm] + 3 Ubiquinone-8 [cytosol]

29. Trimethylamine N-oxide reductase (menaquinol 8) (TMAOR1), EC 1.6.6.9
   H+ + Menaquinol 8 + Trimethylamine N-oxide → H2O + Menaquinone 8 + trimethylamine  (cytosol)
   Genes: ERBG_RS03365 and ERBG_RS03370 and ERBG_RS03375

30. Trimethylamine N-oxide reductase menaquinol 8 (extracellular) irreversible, periplasmatic (TMAOR1epp)
   H+ [periplasm] + Menaquinol 8 [cytosol] + Trimethylamine N-oxide [periplasm] → H2O [periplasm] + Menaquinone 8 [cytosol] + trimethylamine [periplasm]

31. Trimethylamine N-oxide reductase demethylmenaquinol 8 (extracellular), periplasmatic (TMAOR2epp)
   2-Demethylmenaquinol 8 [cytosol] + H+ [periplasm] + Trimethylamine N-oxide [periplasm] ⇌ 2-Demethylmenaquinone 8 [cytosol] + H2O [periplasm] + trimethylamine [periplasm]

32. Hydrogenase (Demethylmenaquinone-8: 2 protons) (HYD3), EC 1.12.99.6
   2-Demethylmenaquinone 8 + Hydrogen → 2-Demethylmenaquinol 8  (cytosol)
   Genes: (ERBG_RS08620 or ERBG_RS20790) and (ERBG_RS20805 or ERBG_RS08625)

33. Dimethyl sulfoxide reductase (Demethylmenaquinol 8) (DMSOR2), EC 1.8.5.3
   2-Demethylmenaquinol 8 + Dimethyl sulfoxide → 2-Demethylmenaquinone 8 + Dimethyl sulfide + H2O  (cytosol)
   Genes: ERBG_RS03365 and ERBG_RS03370 and ERBG_RS03375

34. NADH dehydrogenase (demethylmenaquinone-8 & 0 protons) (NADH9), EC 1.6.5.3
   2-Demethylmenaquinone 8 + H+ + NADH → 2-Demethylmenaquinol 8 + NAD+  (cytosol)
   Genes: ERBG_RS09285 or WP_000211045.1

35. Dimethyl sulfoxide reductase (2-demethylmenaquinone), periplasmatic (DMSORdmqpp)
   2-Demethylmenaquinol 8 [cytosol] + Dimethyl sulfoxide [periplasm] → 2-Demethylmenaquinone 8 [cytosol] + Dimethyl sulfide [periplasm] + H2O [periplasm]

36. Trimethylamine N-oxide reductase (demethylmenaquinol 8) (TMAOR2), EC 1.6.6.9
   2-Demethylmenaquinol 8 + H+ + Trimethylamine N-oxide → 2-Demethylmenaquinone 8 + H2O + trimethylamine  (cytosol)
   Genes: ERBG_RS03365 and ERBG_RS03375 and ERBG_RS03370

37. NADH dehydrogenase (ubiquinone-8 ) (NADH5), EC 1.6.5.3
   H+ + NADH + Ubiquinone-8 → NAD+ + Ubiquinol-8  (cytosol)
   Genes: WP_000211045.1 or ERBG_RS09285

38. NADH dehydrogenase (ubiquinone-8 & 3.5 protons), periplasmatic (NADH6pp)
   4.5 H+ [cytosol] + NADH [cytosol] + Ubiquinone-8 [cytosol] → 3.5 H+ [periplasm] + NAD+ [cytosol] + Ubiquinol-8 [cytosol]

39. Nitrate reductase (Ubiquinol-8), periplasmatic (NO3R1pp)
   2 H+ [cytosol] + Nitrate [cytosol] + Ubiquinol-8 [cytosol] → H2O [cytosol] + 2 H+ [periplasm] + Nitrite [cytosol] + Ubiquinone-8 [cytosol]

40. Respiratory nitrate reductase, periplasmic (Ubiquinol), periplasmatic (NO3rPuqpp)
   Nitrate [periplasm] + Ubiquinol-8 [cytosol] → H2O [periplasm] + Nitrite [periplasm] + Ubiquinone-8 [cytosol]

41. sn-glycerol 3-phosphate:quinone oxidoreductase (SNG3PQOR)
   Glycerol 3-phosphate + Chinone ⇌ Dihydroxyacetone phosphate + Hydroquinone  (cytosol)
   Genes: WP_000448139.1